Carotenoid biosynthesis in an organism or community that the file does not name
Subsystem of AAA044N04_SEED_model (celawson87/reverseEcology), a genome-scale metabolic model of an organism or community that the file does not name. It holds 3 reactions and 1 gene.
The model file names no subsystems; reactions are grouped by the subsystem or pathway that their identifiers have in BiGG, VMH, KEGG or MetaCyc, so a group may be only a fragment of its pathway.

reaction | equation | compartment | EC | gene rule | PMID
rxn01489_c0: Geranylgeranyl-diphosphate:geranylgeranyl-diphosphate | 2 Geranylgeranyl diphosphate → PPi + Prephytoene diphosphate | cytosol_0 | 2.5.1.32 | kb|g.261675.CDS.1137 | -
rxn05031_c0: prephytoene diphosphate:geranylgeranyl-diphosphate | Prephytoene diphosphate → Phytoene + PPi | cytosol_0 | 2.5.1.32 | kb|g.261675.CDS.1137 | -
rxn02945_c0: prephytoene diphosphate:geranylgeranyl-diphosphate | Prephytoene diphosphate → 15-cis-Phytoene + PPi | cytosol_0 | 2.5.1.32 | kb|g.261675.CDS.1137 | -